AGORA2 Bacillus subtilis subsp subtilis str NCIB 3610: Urea cycle
Organism: Bacillus subtilis subsp subtilis str NCIB 3610
7 reactions and 6 genes.

1. N-acetylglutamate synthase (ACGS), EC 2.3.1.1
   Acetyl-CoA + L-glutamate -> N-acetyl-L-glutamate(2-) + CoA + H+  (cytosol)
   Genes: 535026.3.1199_19_1.peg or 535026.3.1199_19_1.peg

2. Acetylornithine deacetylase, reversible (ACODAr), EC 3.5.1.14, 3.5.1.16
   N(2)-acetyl-L-ornithine + H2O <-> Acetate + Ornithine  (cytosol)
   Genes: 535026.3.419.peg

3. ornithine carbamoyltransferase (OCBT), EC 2.1.3.3
   Carbamoyl phosphate + Ornithine <-> L-citrulline + H+ + phosphate  (cytosol)
   Genes: 535026.3.1204_21.peg

4. N-acetyl-g-glutamyl-phosphate reductase (AGPR), EC 1.2.1.38
   2-acetamido-5-oxopentanoate + NADP+ + phosphate <-> N-acetyl-L-gamma-glutamyl phosphate(3-) + H+ + NADPH  (cytosol)
   Genes: 535026.3.1200.peg

5. Arginase (ARGN), EC 3.5.3.1
   L-arginine + H2O -> Ornithine + Urea  (cytosol)
   Genes: BS3610_RS22485

6. L-Glutamate 5-Semialdehyde Dehydratase (Spontaneous) (G5SADs)
   L-Glutamate 5-semialdehyde -> 1-Pyrroline-5-carboxylate + H2O + H+  (cytosol)

7. Spermidine Synthase (SPMS), EC 2.5.1.16
   S-Adenosylmethioninamine + Putrescine -> 5-Methylthioadenosine + H+ + Spermidine  (cytosol)
   Genes: BS3610_RS21020